A KEGG organism pathway
Organism: Rhizobium sp. WYJ-E13 (Prokaryotes > Bacteria > Alphaproteobacteria > Rhizobium)
Projected from a reference pathway through KEGG orthologs, so not all of it need apply to this organism.

## Reaction sequence 1 (genes listed for only part of it)
1. Chorismate <=> 4-Hydroxybenzoate. Reaction R01302. No gene is listed for this step.
2. 4-Hydroxybenzoate + all-trans-Polyprenyl diphosphate => 4-Hydroxy-3-polyprenylbenzoate. all-trans-Polyprenyl diphosphate + 4-Hydroxybenzoate <=> 4-Hydroxy-3-polyprenylbenzoate + Diphosphate (R05000, EC 2.5.1.39). Catalysed by 4-hydroxybenzoate polyprenyltransferase: ubiA (KQ933_02355), ubiA (KQ933_04985).
3. 4-Hydroxy-3-polyprenylbenzoate => 2-Polyprenylphenol. Reaction R04985. No gene is listed for this step.
4. 2-Polyprenylphenol => 2-Polyprenyl-6-hydroxyphenol. Reaction R08768. No gene is listed for this step.
5. 2-Polyprenyl-6-hydroxyphenol => 2-Polyprenyl-6-methoxyphenol. 2-Polyprenyl-6-hydroxyphenol + S-Adenosyl-L-methionine <=> 2-Polyprenyl-6-methoxyphenol + S-Adenosyl-L-homocysteine (R08769, EC 2.1.1.222). Catalysed by 2-polyprenyl-6-hydroxyphenyl methylase / 3-demethylubiquinone-9 3-methyltransferase: ubiG (KQ933_17645).
6. 2-Polyprenyl-6-methoxyphenol => 2-Methoxy-6-all-trans-polyprenyl-1,4-benzoquinol. 2-Polyprenyl-6-methoxyphenol + Oxygen <=> 2-Methoxy-6-all-trans-polyprenyl-1,4-benzoquinol + H2O (R12658, EC 1.14.13.-). Catalysed by 2-octaprenyl-6-methoxyphenol hydroxylase: KQ933_06925, KQ933_18705.
7. 2-Methoxy-6-all-trans-polyprenyl-1,4-benzoquinol => 5-Methoxy-2-methyl-3-(all-trans-polyprenyl)benzene-1,4-diol. S-Adenosyl-L-methionine + 2-Methoxy-6-all-trans-polyprenyl-1,4-benzoquinol <=> S-Adenosyl-L-homocysteine + 5-Methoxy-2-methyl-3-(all-trans-polyprenyl)benzene-1,4-diol (R09737, EC 2.1.1.201). Catalysed by demethylmenaquinone methyltransferase / 2-methoxy-6-polyprenyl-1,4-benzoquinol methylase: ubiE (KQ933_21520).
8. 5-Methoxy-2-methyl-3-(all-trans-polyprenyl)benzene-1,4-diol => 3-Demethylubiquinol. Reaction R12067. No gene is listed for this step.
9. 3-Demethylubiquinol => Ubiquinol. S-Adenosyl-L-methionine + 3-Demethylubiquinol <=> S-Adenosyl-L-homocysteine + Ubiquinol (R12657, EC 2.1.1.64). Catalysed by 2-polyprenyl-6-hydroxyphenyl methylase / 3-demethylubiquinone-9 3-methyltransferase: ubiG.

## Further reactions
  Demethylmenaquinol => Menaquinol. Demethylmenaquinol + S-Adenosyl-L-methionine <=> Menaquinol + S-Adenosyl-L-homocysteine (R09736, EC 2.1.1.163). Catalysed by demethylmenaquinone methyltransferase / 2-methoxy-6-polyprenyl-1,4-benzoquinol methylase: ubiE.
  Phylloquinone => Phylloquinol. Phylloquinone + NADH + H+ <=> Phylloquinol + NAD+ (R03816, EC 1.6.5.2). Catalysed by NAD(P)H dehydrogenase (quinone): KQ933_15940, KQ933_33070; NAD(P)H dehydrogenase (quinone): wrbA (KQ933_05830); NAD(P)H dehydrogenase (quinone): KQ933_12205.
  Menaquinone => Menaquinol. Menaquinone + H+ + NADH <=> Menaquinol + NAD+ (R02964, EC 1.6.5.2). Catalysed by NAD(P)H dehydrogenase (quinone): KQ933_15940, KQ933_33070; NAD(P)H dehydrogenase (quinone): wrbA; NAD(P)H dehydrogenase (quinone): KQ933_12205.
  3-(4-Hydroxyphenyl)pyruvate => Homogentisate. 3-(4-Hydroxyphenyl)pyruvate + Oxygen <=> Homogentisate + CO2 (R02521, EC 1.13.11.27). Catalysed by 4-hydroxyphenylpyruvate dioxygenase: hppD (KQ933_24010).
  2-Polyprenyl-6-methoxyphenol + Oxygen <=> 2-Polyprenyl-6-methoxy-1,4-benzoquinone + H2O (R08773, EC 1.14.13.-). Catalysed by 2-octaprenyl-6-methoxyphenol hydroxylase: KQ933_06925, KQ933_18705.
  2-Polyprenyl-6-methoxy-1,4-benzoquinone + S-Adenosyl-L-methionine <=> 2-Polyprenyl-3-methyl-6-methoxy-1,4-benzoquinone + S-Adenosyl-L-homocysteine (R08774). Catalysed by demethylmenaquinone methyltransferase / 2-methoxy-6-polyprenyl-1,4-benzoquinol methylase: ubiE.

Name of this pathway: Ubiquinone and other terpenoid-quinone biosynthesis - Rhizobium sp. WYJ-E13
KEGG pathway rhiw00130
Class: Metabolism > Metabolism of cofactors and vitamins

Ubiquinone (UQ), also called coenzyme Q, and plastoquinone (PQ) are electron carriers in oxidative phosphorylation and photosynthesis, respectively. The quinoid nucleus of ubiquinone is derived from the shikimate pathway; 4-hydroxybenzoate is directly formed from chorismate in bacteria, while it can be formed from either chorismate or tyrosine in yeast. The following biosynthesis of terpenoid moiety involves reactions of prenylation, decarboxylation, and three hydroxylations alternating with three methylations. The order of these reactions are somewhat different between bacteria and yeast. Phylloquinone (vitamin K1), menaquinone (vitamin K2), and tocopherol (vitamin E) are fat-soluble vitamins. Phylloquinone is a compound present in all photosynthetic plants serving as a cofactor for photosystem I-mediated electron transport. Menaquinone is an obligatory component of the electron-transfer pathway in bacteria.
